Fructose and mannose metabolism in Agrobacterium sp. (strain H13-3)
Subsystem of Path2Models BMID000000141039, a genome-scale metabolic model of Agrobacterium sp. (strain H13-3). It holds 18 reactions and 26 genes.
The model assigns no subsystems; reactions are grouped by the KEGG pathway of their KEGG reaction, so a group may be only a fragment of its pathway. Arrows are two-way because the pipeline did not curate directions.

1. D-fructose-1,6-bisphosphate D-glyceraldehyde-3-phosphate-lyase (glycerone-phosphate-forming) (MNXR2184_i), EC 4.1.2.13
   D-fructofuranose 1,6-bisphosphate(4-) <=> D-glyceraldehyde 3-phosphate + glycerone phosphate  (intracellular)
   Genes: AGROH133_12070 or AGROH133_14346 or MetaCyc_GH59_3899_MONOMER or MetaCyc_GH59_4022_MONOMER or MetaCyc_GH59_4904_MONOMER

2. D-glyceraldehyde-3-phosphate aldose-ketose-isomerase (MNXR5115_i), EC 5.3.1.1
   glycerone phosphate <=> D-glyceraldehyde 3-phosphate  (intracellular)
   Genes: AGROH133_06445 or MetaCyc_GH59_1585_MONOMER

3. D-Fructose 1-phosphate D-glyceraldehyde-3-phosphate-lyase (MNXR2185_i), EC 4.1.2.13
   D-glyceraldehyde + glycerone phosphate <=> D-fructofuranose 1-phosphate(2-)  (intracellular)
   Genes: AGROH133_12070 or AGROH133_14346 or MetaCyc_GH59_3899_MONOMER or MetaCyc_GH59_4022_MONOMER or MetaCyc_GH59_4904_MONOMER

4. alpha-D-Glucose aldose-ketose-isomerase (MNXR59201_i), EC 5.3.1.5
   alpha-D-glucose <=> beta-D-fructofuranose  (intracellular)
   Genes: AGROH133_13769

5. D-Mannitol:NAD+ 2-oxidoreductase (MNXR56588_i), EC 1.1.1.11, 1.1.1.67
   H(+) + NADH(2-) + beta-D-fructofuranose <=> D-mannitol + NAD(+)  (intracellular)
   Genes: AGROH133_13677

6. ATP:D-fructose 6-phosphotransferase (MNXR35952_i), EC 2.7.1.1, 2.7.1.4
   H(+) + ADP + beta-D-fructofuranose 6-phosphate(2-) <=> beta-D-fructofuranose + ATP  (intracellular)
   Genes: AGROH133_03643 or MetaCyc_GH59_77_MONOMER or MetaCyc_GH59_390_MONOMER

7. GDP-L-fucose:NADP+ 4-oxidoreductase (3,5-epimerizing) (MNXR2597_i), EC 1.1.1.271
   H(+) + GDP-4-dehydro-6-deoxy-alpha-D-mannose(2-) + NADPH <=> GDP-beta-L-fucose(2-) + NADP(+)  (intracellular)
   Genes: AGROH133_10217 or MetaCyc_GH59_3184_MONOMER

8. GDP-mannose 4,6-hydro-lyase (GDP-4-dehydro-6-deoxy-D-mannose-forming) (MNXR2783_i), EC 4.2.1.47
   H2O + GDP-4-dehydro-6-deoxy-alpha-D-mannose(2-) <=> GDP-alpha-D-mannose  (intracellular)
   Genes: AGROH133_10218 or MetaCyc_GH59_3185_MONOMER

9. GDP:D-mannose-1-phosphate guanylyltransferase (MNXR55693_i), EC 2.7.7.22
   H(+) + GDP-alpha-D-mannose + phosphate <=> H(+) + GDP(2-) + alpha-D-mannose 1-phosphate(2-)  (intracellular)
   Genes: MetaCyc_GH59_3571_MONOMER

10. D-mannose 6-phosphate 1,6-phosphomutase (MNXR4351_i), EC 5.4.2.8
   alpha-D-mannose 1-phosphate(2-) <=> D-mannopyranose 6-phosphate(2-)  (intracellular)
   Genes: AGROH133_08140 or MetaCyc_GH59_3866_MONOMER or MetaCyc_GH59_2316_MONOMER

11. Protein-N(pai)-phosphohistidine:sugar N(pai)-phosphotransferase (MNXR15097_i), EC 2.7.1.69
   2 H(+) + D-mannopyranose 6-phosphate(2-) + Protein histidine <=> D-mannopyranose + Protein N(pi)-phospho-L-histidine  (intracellular)
   Genes: AGROH133_02837

12. ATP:D-mannose 6-phosphotransferase (MNXR2949_i), EC 2.7.1.1, 2.7.1.7
   H(+) + D-mannopyranose 6-phosphate(2-) + ADP <=> D-mannopyranose + ATP  (intracellular)
   Genes: AGROH133_02837

13. D-mannose-6-phosphate aldose-ketose-isomerase (MNXR35641_i), EC 5.3.1.8
   beta-D-fructofuranose 6-phosphate(2-) <=> D-mannopyranose 6-phosphate(2-)  (intracellular)
   Genes: AGROH133_11170 or MetaCyc_GH59_3524_MONOMER

14. GTP:alpha-D-mannose-1-phosphate guanylyltransferase (MNXR3412_i), EC 2.7.7.13
   H(+) + GTP + alpha-D-mannose 1-phosphate(2-) <=> diphosphate(3-) + GDP-alpha-D-mannose  (intracellular)
   Genes: MetaCyc_GH59_25_MONOMER

15. diphosphate:D-fructose-6-phosphate 1-phosphotransferase (MNXR39690_i), EC 2.7.1.90
   H(+) + D-fructofuranose 1,6-bisphosphate(4-) + phosphate <=> diphosphate(3-) + beta-D-fructofuranose 6-phosphate(2-)  (intracellular)
   Genes: AGROH133_07468 or MetaCyc_GH59_2065_MONOMER

16. D-Fructose-1,6-bisphosphate 1-phosphohydrolase (MNXR39683_i), EC 3.1.3.11
   H2O + D-fructofuranose 1,6-bisphosphate(4-) <=> beta-D-fructofuranose 6-phosphate(2-) + phosphate  (intracellular)

17. ATP:D-fructose-6-phosphate 1-phosphotransferase (MNXR39694_i), EC 2.7.1.11
   H(+) + D-fructofuranose 1,6-bisphosphate(4-) + ADP <=> ATP + beta-D-fructofuranose 6-phosphate(2-)  (intracellular)

18. R02438 (MNXR15054_i)
   L-rhamnofuranose <=> L-rhamnopyranose  (intracellular)